A KEGG organism pathway
Organism: Staphylococcus aureus subsp. aureus ST228/18341 (MRSA) (Prokaryotes > Bacteria > Bacilli > Staphylococcus)
Genes are placed on KEGG's reference pathway by orthology. The organism may not use every step.

[Reaction sequence 1]
1) D-Fructose 6-phosphate => D-Glucosamine 6-phosphate. L-Glutamine + D-Fructose 6-phosphate <=> L-Glutamate + D-Glucosamine 6-phosphate (R00768, EC 2.6.1.16). Catalysed by glutamine---fructose-6-phosphate transaminase (isomerizing): glmS (SAI6T6_1015870).
2) D-Glucosamine 6-phosphate => alpha-D-Glucosamine 1-phosphate. alpha-D-Glucosamine 1-phosphate <=> D-Glucosamine 6-phosphate (R02060, EC 5.4.2.10). Catalysed by phosphoglucosamine mutase: glmM (SAI6T6_1015920).
3) alpha-D-Glucosamine 1-phosphate => N-Acetyl-alpha-D-glucosamine 1-phosphate. Acetyl-CoA + alpha-D-Glucosamine 1-phosphate <=> CoA + N-Acetyl-alpha-D-glucosamine 1-phosphate (R05332, EC 2.3.1.157). Catalysed by bifunctional UDP-N-acetylglucosamine pyrophosphorylase / glucosamine-1-phosphate N-acetyltransferase: gcaD (SAI6T6_1003690).
4) N-Acetyl-alpha-D-glucosamine 1-phosphate => UDP-N-acetyl-alpha-D-glucosamine. UTP + N-Acetyl-alpha-D-glucosamine 1-phosphate <=> Diphosphate + UDP-N-acetyl-alpha-D-glucosamine (R00416, EC 2.7.7.23). Catalysed by bifunctional UDP-N-acetylglucosamine pyrophosphorylase / glucosamine-1-phosphate N-acetyltransferase: gcaD.
5) UDP-N-acetyl-alpha-D-glucosamine => UDP-N-acetyl-3-(1-carboxyvinyl)-D-glucosamine. Phosphoenolpyruvate + UDP-N-acetyl-alpha-D-glucosamine <=> UDP-N-acetyl-3-(1-carboxyvinyl)-D-glucosamine + Orthophosphate (R00660, EC 2.5.1.7). Catalysed by UDP-N-acetylglucosamine 1-carboxyvinyltransferase: murA1 (SAI6T6_1015430), murA2 (SAI6T6_1015600).
6) UDP-N-acetyl-3-(1-carboxyvinyl)-D-glucosamine => UDP-N-acetylmuramate. UDP-N-acetylmuramate + NAD+ <=> UDP-N-acetyl-3-(1-carboxyvinyl)-D-glucosamine + NADH + H+ (R03191, EC 1.3.1.98). Catalysed by UDP-N-acetylmuramate dehydrogenase: murB (SAI6T6_1005710). Alternatively: UDP-N-acetylmuramate + NADP+ <=> UDP-N-acetyl-3-(1-carboxyvinyl)-D-glucosamine + NADPH + H+ (R03192, EC 1.3.1.98). Catalysed by UDP-N-acetylmuramate dehydrogenase: murB.

[Reaction sequence 2]
1) UDP-N-acetyl-alpha-D-glucosamine => UDP-2-acetamido-2,6-dideoxy-beta-L-arabino-hexos-4-ulose. UDP-N-acetyl-alpha-D-glucosamine <=> UDP-2-acetamido-2,6-dideoxy-beta-L-arabino-hexos-4-ulose + H2O (R09697, EC 4.2.1.115). Catalysed by UDP-N-acetylglucosamine 4,6-dehydratase: capE (SAI6T6_1001080).
2) UDP-2-acetamido-2,6-dideoxy-beta-L-arabino-hexos-4-ulose <=> UDP-2-acetamido-2,6-dideoxy-beta-L-lyxo-4-hexulose (R12553, EC 1.1.1.367). Catalysed by UDP-2-acetamido-2,6-beta-L-arabino-hexul-4-ose reductase: SAI6T6_1001090.
3) UDP-2-acetamido-2,6-dideoxy-beta-L-lyxo-4-hexulose => UDP-2-acetamido-2,6-dideoxy-beta-L-talose. UDP-2-acetamido-2,6-dideoxy-beta-L-lyxo-4-hexulose + NADPH + H+ <=> UDP-2-acetamido-2,6-dideoxy-beta-L-talose + NADP+ (R12552, EC 1.1.1.367). Catalysed by UDP-2-acetamido-2,6-beta-L-arabino-hexul-4-ose reductase: SAI6T6_1001090.
4) UDP-2-acetamido-2,6-dideoxy-beta-L-talose <=> UDP-N-acetyl-beta-L-fucosamine (R10676, EC 5.1.3.28). Catalysed by UDP-N-acetyl-L-fucosamine synthase: capG (SAI6T6_1001100).

[Reaction sequence 3]
1) alpha-D-Glucose => alpha-D-Glucose 6-phosphate. ATP + alpha-D-Glucose <=> ADP + alpha-D-Glucose 6-phosphate (R01786, EC 2.7.1.2). Catalysed by glucokinase: glcK (SAI6T6_1011200).
2) alpha-D-Glucose 6-phosphate => D-Glucose 1-phosphate. D-Glucose 1-phosphate <=> alpha-D-Glucose 6-phosphate (R00959, EC 5.4.2.2). Catalysed by phosphoglucomutase: SAI6T6_1018490.
3) D-Glucose 1-phosphate => UDP-glucose. UTP + D-Glucose 1-phosphate <=> Diphosphate + UDP-glucose (R00289, EC 2.7.7.9). Catalysed by UTP--glucose-1-phosphate uridylyltransferase: gtaB (SAI6T6_1018540).

[Reaction sequence 4]
1) UDP-N-acetyl-alpha-D-glucosamine <=> UDP-N-acetyl-D-mannosamine (R00420, EC 5.1.3.14). Catalysed by UDP-N-acetylglucosamine 2-epimerase (non-hydrolysing): capP (SAI6T6_1001190), mnaA (SAI6T6_1015500).
2) UDP-N-acetyl-D-mannosamine => UDP-N-acetyl-D-mannosaminouronate. UDP-N-acetyl-D-mannosamine + 2 NAD+ + H2O <=> UDP-N-acetyl-D-mannosaminouronate + 2 NADH + 2 H+ (R03317, EC 1.1.1.336). Catalysed by UDP-N-acetyl-D-mannosaminuronic acid dehydrogenase: capO (SAI6T6_1001180).

[Further reactions]
* UDP-N-acetyl-alpha-D-glucosamine => UDP-2-acetamido-4-dehydro-2,6-dideoxyglucose. UDP-N-acetyl-alpha-D-glucosamine <=> UDP-2-acetamido-4-dehydro-2,6-dideoxyglucose + H2O (R10266, EC 4.2.1.135). Catalysed by UDP-N-acetylglucosamine 4,6-dehydratase: SAI6T6_1001070.
* D-Fructose 6-phosphate <=> D-Mannose 6-phosphate. D-Mannose 6-phosphate <=> D-Fructose 6-phosphate (R00772, EC 5.3.1.8). Catalysed by mannose-6-phosphate isomerase: SAI6T6_1015750, pmi (SAI6T6_1019740).
* UDP-glucose <=> UDP-alpha-D-galactose (R00291, EC 5.1.3.2). Catalysed by UDP-glucose 4-epimerase: SAI6T6_1000830.
* alpha-D-Glucose 6-phosphate <=> D-Fructose 6-phosphate (R13199, EC 5.3.1.9). Catalysed by glucose-6-phosphate isomerase: pgi (SAI6T6_1006710).
* D-Fructose => D-Fructose 6-phosphate. ATP + D-Fructose <=> ADP + D-Fructose 6-phosphate (R00760, EC 2.7.1.4). Catalysed by fructokinase: SAI6T6_1014940.

The pathway described above: Biosynthesis of nucleotide sugars - Staphylococcus aureus subsp. aureus ST228/18341 (MRSA)
KEGG pathway saux01250
Class: Pathway map

[Modules complete in this genome]
* UDP-Glc biosynthesis, Glc => UDP-Glc (M00549)
* UDP-L-FucNAc biosynthesis, UDP-GlcNAc => UDP-L-FucNAc (M00923)
* UDP-GlcNAc biosynthesis, prokaryotes, Fru-6P => UDP-GlcNAc (M00909)
* UDP-MurNAc biosynthesis, Fru-6P => UDP-MurNAc (M00995)
* UDP-ManNAcA biosynthesis, UDP-GlcNAc => UDP-ManNAcA (M01014)
